One subsystem of 224914.11 (emmamglass/ProbioticsAndWomensHealth), a genome-scale metabolic model of Brucella melitensis bv. 1 str. 16M: 3 reactions and 18 genes.
The model file names no subsystems; reactions are grouped by the subsystem or pathway that their identifiers have in BiGG, VMH, KEGG or MetaCyc, so a group may be only a fragment of its pathway.
Gene identifiers with a prefix, such as bpe:BP0772, appear to be sequence matches in KEGG and can belong to other species.

1. rxn07573, EC 1.1.1.-
   3-Oxostearoyl-CoA + NADPH + H+ ⇌ 3-Hydroxystearoyl-CoA + NADP  (cytosol)
   Genes: bpe:BP0772 or hoh:Hoch_5197 or ocn:CUC15_14735 or bme:BMEI0032 or bme:BMEII0872 or fll:EI427_03530 or bso:BSNT_09783 or lagg:B0E33_08345 or tti:THITH_04725 or bmel:DK63_2959 or rva:Rvan_2624 or bme:BMEII0514 or tab:CIG75_10100 or chel:AL346_02695 or bme:BMEII0063 or bsi:BS1330_I2037 or bme:BMEI1477

2. rxn07725, EC 4.2.1.-
   (6Z,9Z,12Z,15Z,18Z,21Z)-3-Hydroxytetracosahexa-6,9,12,15,18,21- enoyl-CoA ⇌ (2E,6Z,9Z,12Z,15Z,18Z,21Z)-Tetracosahepta-2,6,9,12,15,18,21-enoyl- CoA + H2O  (cytosol)
   Genes: bme:BMEII0497

3. rxn07741, EC 4.2.1.-
   (6Z,9Z,12Z,15Z,18Z)-3-Hydroxytetracosapenta-6,9,12,15,18-enoyl-CoA ⇌ (2E,6Z,9Z,12Z,15Z,18Z)-Tetracosahexa-2,6,9,12,15,18-enoyl-CoA + H2O  (cytosol)
   Genes: bme:BMEII0497

Genes: bpe:BP0772, hoh:Hoch_5197, ocn:CUC15_14735, bme:BMEI0032, bme:BMEII0872, fll:EI427_03530, bso:BSNT_09783, lagg:B0E33_08345, tti:THITH_04725, bmel:DK63_2959, rva:Rvan_2624, bme:BMEII0514, tab:CIG75_10100, chel:AL346_02695, bme:BMEII0063, bsi:BS1330_I2037, bme:BMEI1477, bme:BMEII0497

Subsystem: Biosynthesis of unsaturated fatty acids